One subsystem of EMBL GEMs Lactobacillus algidus DSM 15638, a genome-scale metabolic model of Lactobacillus algidus DSM 15638: 8 reactions and 6 genes.
The model file names no subsystems; reactions are grouped by the subsystem or pathway that their identifiers have in BiGG, VMH, KEGG or MetaCyc, so a group may be only a fragment of its pathway.

1. Deoxycytidine kinase, EC 2.7.1.145, 2.7.1.213, 2.7.1.74
   ATP + Deoxycytidine => ADP + DCMP + H+  (cytosol)
   Genes: AC19D9_RS02405 [WP_057974307_1]

2. NAD kinase  GTP, EC 2.7.1.23
   GTP + NAD+ => GDP + H+ + NADP+  (cytosol)
   Genes: AC19D9_RS01315 [WP_057974538_1]

3. NAD kinase  dATP, EC 2.7.1.23
   DATP + NAD+ => DADP + H+ + NADP+  (cytosol)
   Genes: AC19D9_RS01315 [WP_057974538_1]

4. NAD kinase  dGTP, EC 2.7.1.23
   DGTP + NAD+ => DGDP + H+ + NADP+  (cytosol)
   Genes: AC19D9_RS01315 [WP_057974538_1]

5. NAD kinase  dCTP, EC 2.7.1.23
   DCTP + NAD+ => DCDP + H+ + NADP+  (cytosol)
   Genes: AC19D9_RS01315 [WP_057974538_1]

6. NAD kinase  dTTP, EC 2.7.1.23
   DTTP + NAD+ => DTDP + H+ + NADP+  (cytosol)
   Genes: AC19D9_RS01315 [WP_057974538_1]

7. Phosphoribosylformylglycinamidine synthase, EC 6.3.5.3
   ATP + N2-Formyl-N1-(5-phospho-D-ribosyl)glycinamide + L-Glutamine + H2O => ADP + 2-(Formamido)-N1-(5-phospho-D-ribosyl)acetamidine + L-Glutamate + 2 H+ + Phosphate  (cytosol)
   Genes: purS [WP_057973509_1] and purQ [WP_057973510_1] and WP_057973645.1

8. Phosphoribosylaminoimidazole synthetase, EC 6.3.3.1
   ATP + 2-(Formamido)-N1-(5-phospho-D-ribosyl)acetamidine => ADP + 5-amino-1-(5-phospho-D-ribosyl)imidazole + H+ + Phosphate  (cytosol)
   Genes: purM [WP_057973512_1]

Subsystem: Nucleotides and nucleic acids